A KEGG organism pathway
Organism: Mycobacterium spongiae (Prokaryotes > Bacteria > Actinomycetota > Mycobacterium) (part 4 of 8)
The steps and any description are KEGG's general ones. This genome's genes are matched to them by orthology.

Reaction sequence 45:
2. L-Glutamate 5-semialdehyde <=> (S)-1-Pyrroline-5-carboxylate. L-Glutamate 5-semialdehyde <=> (S)-1-Pyrroline-5-carboxylate + H2O (R03314). Non-enzymatic.
3. (S)-1-Pyrroline-5-carboxylate <=> L-Proline. L-Proline + NAD+ <=> (S)-1-Pyrroline-5-carboxylate + NADH + H+ (R01248, EC 1.5.1.2). Catalysed by pyrroline-5-carboxylate reductase: F6B93_03350. Alternatively: L-Proline + NADP+ <=> (S)-1-Pyrroline-5-carboxylate + NADPH + H+ (R01251, EC 1.5.1.2). Catalysed by pyrroline-5-carboxylate reductase: F6B93_03350.
4. L-Proline <=> (S)-1-Pyrroline-5-carboxylate. L-Proline + Quinone <=> (S)-1-Pyrroline-5-carboxylate + Hydroquinone (R01253, EC 1.5.5.2). Catalysed by proline dehydrogenase: F6B93_17015.

Reaction sequence 46:
1. 3-Phospho-D-glycerate <=> 3-Phosphonooxypyruvate. 3-Phospho-D-glycerate + NAD+ <=> 3-Phosphonooxypyruvate + NADH + H+ (R01513, EC 1.1.1.95). Catalysed by D-3-phosphoglycerate dehydrogenase / 2-oxoglutarate reductase: F6B93_04495, F6B93_06930, F6B93_19330.
2. 3-Phosphonooxypyruvate <=> O-Phospho-L-serine. O-Phospho-L-serine + 2-Oxoglutarate <=> 3-Phosphonooxypyruvate + L-Glutamate (R04173, EC 2.6.1.52). Catalysed by phosphoserine aminotransferase: F6B93_18780.
3. O-Phospho-L-serine <=> L-Serine. O-Phospho-L-serine + H2O <=> L-Serine + Orthophosphate (R00582, EC 3.1.3.3). Catalysed by phosphoserine phosphatase: serB (F6B93_06690).

Reaction sequence 47:
1. Dimethylallyl diphosphate + Isopentenyl diphosphate <=> Geranyl diphosphate. Dimethylallyl diphosphate + Isopentenyl diphosphate <=> Diphosphate + Geranyl diphosphate (R01658, EC 2.5.1.1). Catalysed by geranylgeranyl diphosphate synthase, type I: F6B93_03485, F6B93_04095, F6B93_13505, F6B93_13685, F6B93_17095, F6B93_22300.
2. Geranyl diphosphate + Isopentenyl diphosphate <=> trans,trans-Farnesyl diphosphate. Geranyl diphosphate + Isopentenyl diphosphate <=> Diphosphate + trans,trans-Farnesyl diphosphate (R02003, EC 2.5.1.10). Catalysed by geranylgeranyl diphosphate synthase, type I: F6B93_03485, F6B93_04095, F6B93_13505, F6B93_13685, F6B93_17095, F6B93_22300.
3. trans,trans-Farnesyl diphosphate + Isopentenyl diphosphate <=> Geranylgeranyl diphosphate. trans,trans-Farnesyl diphosphate + Isopentenyl diphosphate <=> Diphosphate + Geranylgeranyl diphosphate (R02061, EC 2.5.1.29). Catalysed by geranylgeranyl diphosphate synthase, type I: F6B93_03485, F6B93_04095, F6B93_13505, F6B93_13685, F6B93_17095, F6B93_22300.

Reaction sequence 48:
1. L-Glutamate <=> L-Glutamyl 5-phosphate. ATP + L-Glutamate <=> ADP + L-Glutamyl 5-phosphate (R00239, EC 2.7.2.11). Catalysed by glutamate 5-kinase: F6B93_15350.
2. L-Glutamyl 5-phosphate <=> L-Glutamate 5-semialdehyde. L-Glutamate 5-semialdehyde + Orthophosphate + NADP+ <=> L-Glutamyl 5-phosphate + NADPH + H+ (R03313, EC 1.2.1.41). Catalysed by glutamate-5-semialdehyde dehydrogenase: F6B93_15255.
3. L-Glutamate 5-semialdehyde <=> (S)-1-Pyrroline-5-carboxylate. L-Glutamate 5-semialdehyde <=> (S)-1-Pyrroline-5-carboxylate + H2O (R03314). Non-enzymatic.
4. (S)-1-Pyrroline-5-carboxylate <=> L-Proline. Reaction R01251 (F6B93_03350), as in step 3 of reaction sequence 45.

Reaction sequence 49:
1. Triacylglycerol <=> 1,2-Diacyl-sn-glycerol. Triacylglycerol + H2O <=> 1,2-Diacyl-sn-glycerol + Fatty acid (R02250, EC 3.1.1.3). Catalysed by triacylglycerol lipase: F6B93_06345.
2. 1,2-Diacyl-sn-glycerol <=> 1-Acylglycerol. 1,2-Diacyl-sn-glycerol + H2O <=> 1-Acylglycerol + Fatty acid (R02687, EC 3.1.1.3). Catalysed by triacylglycerol lipase: F6B93_06345.
3. 1-Acylglycerol <=> Glycerol. 1-Acylglycerol + H2O <=> Glycerol + Fatty acid (R01351, EC 3.1.1.23). Catalysed by acylglycerol lipase: F6B93_01590.

Reaction sequence 50:
1. Propanoyl-CoA <=> (S)-Methylmalonyl-CoA. ATP + Propanoyl-CoA + HCO3- <=> ADP + Orthophosphate + (S)-Methylmalonyl-CoA (R01859, EC 6.4.1.3). Catalysed by acetyl-CoA/propionyl-CoA/long-chain acyl-CoA carboxylase, biotin carboxylase, biotin carboxyl carrier protein: F6B93_05355; acetyl-CoA/propionyl-CoA carboxylase carboxyl transferase subunit: F6B93_13975; propionyl-CoA/long-chain acyl-CoA carboxylase carboxyl transferase subunit: F6B93_05380; acyl-CoA carboxylase epsilon subunit: F6B93_05375.
2. (S)-Methylmalonyl-CoA <=> (R)-Methylmalonyl-CoA. (R)-Methylmalonyl-CoA <=> (S)-Methylmalonyl-CoA (R02765, EC 5.1.99.1). Catalysed by methylmalonyl-CoA/ethylmalonyl-CoA epimerase: mce (F6B93_16300).
3. (R)-Methylmalonyl-CoA <=> Succinyl-CoA (R00833, EC 5.4.99.2). Catalysed by methylmalonyl-CoA mutase: mutA (F6B93_09570), scpA (F6B93_09575).

Reaction sequence 51:
1. Nitrate <=> Nitrite. Nitrite + Acceptor + H2O <=> Nitrate + Reduced acceptor (R00798, EC 1.7.99.-). Catalysed by nitrate reductase / nitrite oxidoreductase, alpha subunit: F6B93_02335; nitrate reductase / nitrite oxidoreductase, beta subunit: narH (F6B93_02340); nitrate reductase gamma subunit: narI (F6B93_02350). Alternatively: Nitrate + Hydroquinone <=> Nitrite + Quinone + H2O (R09497, EC 1.7.5.1). Catalysed by nitrate reductase / nitrite oxidoreductase, alpha subunit: F6B93_02335; nitrate reductase / nitrite oxidoreductase, beta subunit: narH; nitrate reductase gamma subunit: narI.
2. Nitrite <=> Ammonia. Ammonia + 3 NAD+ + 2 H2O <=> Nitrite + 3 NADH + 3 H+ (R00787, EC 1.7.1.15). Catalysed by nitrite reductase (NADH) large subunit: nirB (F6B93_01980); nitrite reductase (NADH) small subunit: nirD (F6B93_01985).

Reaction sequence 52:
1. Pyruvate + Thiamin diphosphate => 2-(alpha-Hydroxyethyl)thiamine diphosphate. Pyruvate + Thiamin diphosphate <=> 2-(alpha-Hydroxyethyl)thiamine diphosphate + CO2 (R00014, EC 1.2.4.1, 2.2.1.6). Catalysed by pyruvate dehydrogenase E1 component: aceE (F6B93_13945); acetolactate synthase I/II/III large subunit: F6B93_02400, F6B93_06915, F6B93_20185; acetolactate synthase I/III small subunit: ilvN.
2. 2-(alpha-Hydroxyethyl)thiamine diphosphate + Enzyme N6-(lipoyl)lysine <=> [Dihydrolipoyllysine-residue acetyltransferase] S-acetyldihydrolipoyllysine + Thiamin diphosphate (R03270, EC 1.2.4.1). Catalysed by pyruvate dehydrogenase E1 component: aceE.
3. [Dihydrolipoyllysine-residue acetyltransferase] S-acetyldihydrolipoyllysine => Acetyl-CoA + Enzyme N6-(dihydrolipoyl)lysine. Acetyl-CoA + Enzyme N6-(dihydrolipoyl)lysine <=> CoA + [Dihydrolipoyllysine-residue acetyltransferase] S-acetyldihydrolipoyllysine (R02569, EC 2.3.1.12). Catalysed by pyruvate dehydrogenase E2 component (dihydrolipoyllysine-residue acetyltransferase): sucB (F6B93_13715).
* Alternative to steps 1-3: Pyruvate <=> Acetyl-CoA. Pyruvate + CoA + NAD+ <=> Acetyl-CoA + CO2 + NADH + H+ (R00209, EC 1.2.1.104). Catalysed by pyruvate dehydrogenase E1 component: aceE; dihydrolipoyl dehydrogenase: lpdA; pyruvate dehydrogenase E2 component (dihydrolipoyllysine-residue acetyltransferase): sucB. Alternatively: 2 Reduced ferredoxin + Acetyl-CoA + CO2 + 2 H+ <=> 2 Oxidized ferredoxin + Pyruvate + CoA (R01196, EC 1.2.7.11). Catalysed by 2-oxoglutarate/2-oxoacid ferredoxin oxidoreductase subunit alpha: F6B93_12440, F6B93_15510; 2-oxoglutarate/2-oxoacid ferredoxin oxidoreductase subunit beta: F6B93_12435, F6B93_15505.
4. Enzyme N6-(dihydrolipoyl)lysine <=> Enzyme N6-(lipoyl)lysine. Reaction R07618 (lpdA), as in step 6 of reaction sequence 4.

Reaction sequence 53:
1. Phosphatidate <=> CDP-diacylglycerol. CTP + Phosphatidate <=> Diphosphate + CDP-diacylglycerol (R01799, EC 2.7.7.41). Catalysed by phosphatidate cytidylyltransferase: F6B93_07390.
2. CDP-diacylglycerol <=> Phosphatidylserine. CDP-diacylglycerol + L-Serine <=> CMP + Phosphatidylserine (R01800, EC 2.7.8.8). Catalysed by CDP-diacylglycerol---serine O-phosphatidyltransferase: pssA (F6B93_03000).
3. Phosphatidylserine <=> Phosphatidylethanolamine. Phosphatidylserine <=> Phosphatidylethanolamine + CO2 (R02055, EC 4.1.1.65). Catalysed by phosphatidylserine decarboxylase: F6B93_03005.

Reaction sequence 54:
1. D-Fructose 6-phosphate <=> D-Mannose 6-phosphate. D-Mannose 6-phosphate <=> D-Fructose 6-phosphate (R00772, EC 5.3.1.8). Catalysed by mannose-6-phosphate isomerase: manA (F6B93_05520).
2. D-Mannose 6-phosphate <=> D-Mannose 1-phosphate (R01818, EC 5.4.2.8). Catalysed by phosphomannomutase: F6B93_05510.
3. D-Mannose 1-phosphate <=> GDP-mannose. GTP + D-Mannose 1-phosphate <=> Diphosphate + GDP-mannose (R00885, EC 2.7.7.13). Catalysed by mannose-1-phosphate guanylyltransferase: F6B93_05465.

Reaction sequence 55:
1. L-Serine <=> O-Acetyl-L-serine. L-Serine + Acetyl-CoA <=> O-Acetyl-L-serine + CoA (R00586, EC 2.3.1.30). Catalysed by serine O-acetyltransferase: cysE (F6B93_14835).
2. O-Acetyl-L-serine + Hydrogen sulfide <=> L-Cysteine. O-Acetyl-L-serine + Hydrogen sulfide <=> L-Cysteine + Acetate (R00897, EC 2.5.1.47). Catalysed by cysteine synthase: cysK (F6B93_14830).

Reaction sequence 56:
1. Acetyl-CoA <=> Acetyl phosphate. Acetyl-CoA + Orthophosphate <=> CoA + Acetyl phosphate (R00230, EC 2.3.1.8). Catalysed by phosphate acetyltransferase: F6B93_02795.
2. Acetyl phosphate <=> Acetate. ATP + Acetate <=> ADP + Acetyl phosphate (R00315, EC 2.7.2.1). Catalysed by acetate kinase: F6B93_02800.

Reaction sequence 57:
1. UDP-glucose <=> UDP-alpha-D-galactose (R00291, EC 5.1.3.2). Catalysed by UDP-glucose 4-epimerase: F6B93_03365, F6B93_20880.
2. UDP-alpha-D-galactose <=> UDP-alpha-D-galactofuranose (R00505, EC 5.4.99.9). Catalysed by UDP-galactopyranose mutase: glf (F6B93_21970).

Reaction sequence 58 (genes listed for only part of it):
1. Acetyl-CoA <=> Pyruvate. Reaction R01196 (F6B93_12440, F6B93_15510, F6B93_12435, F6B93_15505), as in the alternative to steps 1-3 of reaction sequence 52.
2. Pyruvate <=> Phosphoenolpyruvate. ATP + Pyruvate + H2O <=> AMP + Phosphoenolpyruvate + Orthophosphate (R00199, EC 2.7.9.2). Catalysed by pyruvate, water dikinase: ppsA (F6B93_12680). Alternatively: ATP + Pyruvate + Orthophosphate <=> AMP + Phosphoenolpyruvate + Diphosphate (R00206, EC 2.7.9.1). Catalysed by pyruvate, orthophosphate dikinase: F6B93_17335.
3. Phosphoenolpyruvate <=> Oxaloacetate. Orthophosphate + Oxaloacetate <=> H2O + Phosphoenolpyruvate + CO2 (R00345, EC 4.1.1.31). Catalysed by phosphoenolpyruvate carboxylase: F6B93_09310.
* Alternative to steps 2-3: Pyruvate <=> Oxaloacetate. ATP + Pyruvate + HCO3- <=> ADP + Orthophosphate + Oxaloacetate (R00344, EC 6.4.1.1). Catalysed by pyruvate carboxylase: F6B93_07075.
4. Oxaloacetate <=> (S)-Malate. Reaction R00342 (F6B93_16785), as in step 10 of reaction sequence 4.
5. (S)-Malate <=> Fumarate. Reaction R01082 (F6B93_17460), as in step 9 of reaction sequence 4.
6. Fumarate <=> Succinate. Reaction R02164 (F6B93_01945, F6B93_05185, F6B93_01940, sdhB, sdhC, F6B93_05190), as in step 8 of reaction sequence 4.
7. Succinate <=> Succinyl-CoA. Reaction R00405 (sucD, sucC), as in step 7 of reaction sequence 4.
8. Succinyl-CoA <=> 2-Oxoglutarate. Reaction R01197 (F6B93_12440, F6B93_15510, F6B93_12435, F6B93_15505, F6B93_12445, F6B93_12450), as in the alternative to steps 4-5 of reaction sequence 4.
9. 2-Oxoglutarate <=> Isocitrate. Reaction R00267 (F6B93_00895, F6B93_05105, F6B93_20520), as in step 3 of reaction sequence 4.
10. Isocitrate <=> cis-Aconitate. Reaction R01900 (acnA), as in step 2 of reaction sequence 4.
11. cis-Aconitate <=> Citrate. Reaction R01325 (acnA), as in step 2 of reaction sequence 4.
12. Citrate <=> (3S)-Citryl-CoA. Reaction R01322. No gene is listed for this step.
13. (3S)-Citryl-CoA <=> Oxaloacetate + Acetyl-CoA. Reaction R00354. No gene is listed for this step.

Reaction sequence 59 (genes listed for only part of it):
1. GTP <=> Formamidopyrimidine nucleoside triphosphate. GTP + H2O <=> Formamidopyrimidine nucleoside triphosphate (R00428, EC 3.5.4.16). Catalysed by GTP cyclohydrolase IA: folE (F6B93_19755), folE (F6B93_20775).
2. Formamidopyrimidine nucleoside triphosphate <=> 2,5-Diaminopyrimidine nucleoside triphosphate. Formamidopyrimidine nucleoside triphosphate + H2O <=> 2,5-Diaminopyrimidine nucleoside triphosphate + Formate (R05046, EC 3.5.4.16). Catalysed by GTP cyclohydrolase IA: folE.
3. 2,5-Diaminopyrimidine nucleoside triphosphate <=> 2,5-Diamino-6-(5'-triphosphoryl-3',4'-trihydroxy-2'-oxopentyl)-amino-4-oxopyrimidine (R05048, EC 3.5.4.16). Catalysed by GTP cyclohydrolase IA: folE.
4. 2,5-Diamino-6-(5'-triphosphoryl-3',4'-trihydroxy-2'-oxopentyl)-amino-4-oxopyrimidine <=> 7,8-Dihydroneopterin 3'-triphosphate. 7,8-Dihydroneopterin 3'-triphosphate + H2O <=> 2,5-Diamino-6-(5'-triphosphoryl-3',4'-trihydroxy-2'-oxopentyl)-amino-4-oxopyrimidine (R04639, EC 3.5.4.16). Catalysed by GTP cyclohydrolase IA: folE.
5. 7,8-Dihydroneopterin 3'-triphosphate <=> Dihydroneopterin phosphate. Reaction R04638. No gene is listed for this step.
6. Dihydroneopterin phosphate <=> 7,8-Dihydroneopterin. Reaction R04621. No gene is listed for this step.
7. 7,8-Dihydroneopterin <=> 6-(Hydroxymethyl)-7,8-dihydropterin. 7,8-Dihydroneopterin <=> Glycolaldehyde + 6-(Hydroxymethyl)-7,8-dihydropterin (R03504, EC 4.1.2.25). Catalysed by 7,8-dihydroneopterin aldolase/epimerase/oxygenase: folB (F6B93_20765).
8. 6-(Hydroxymethyl)-7,8-dihydropterin <=> 6-Hydroxymethyl-7,8-dihydropterin diphosphate. ATP + 6-(Hydroxymethyl)-7,8-dihydropterin <=> AMP + 6-Hydroxymethyl-7,8-dihydropterin diphosphate (R03503, EC 2.7.6.3). Catalysed by 2-amino-4-hydroxy-6-hydroxymethyldihydropteridine diphosphokinase: folK (F6B93_20760).
9. From the product of step 7: 6-(Hydroxymethyl)-7,8-dihydropterin <=> Dihydropteroate. 6-(Hydroxymethyl)-7,8-dihydropterin + 4-Aminobenzoate <=> Dihydropteroate + H2O (R03066, EC 2.5.1.15). Catalysed by dihydropteroate synthase: folP (F6B93_20770).
10. From the product of step 8: 6-Hydroxymethyl-7,8-dihydropterin diphosphate <=> Dihydropteroate. 6-Hydroxymethyl-7,8-dihydropterin diphosphate + 4-Aminobenzoate <=> Diphosphate + Dihydropteroate (R03067, EC 2.5.1.15). Catalysed by dihydropteroate synthase: folP.
11. Dihydropteroate <=> Dihydrofolate. ATP + Dihydropteroate + L-Glutamate <=> ADP + Orthophosphate + Dihydrofolate (R02237, EC 6.3.2.12, 6.3.2.17). Catalysed by dihydrofolate synthase / folylpolyglutamate synthase: F6B93_15435.
12. Dihydrofolate <=> Tetrahydrofolate. Tetrahydrofolate + NAD+ <=> Dihydrofolate + NADH + H+ (R00936, EC 1.5.1.3). Catalysed by dihydrofolate reductase: F6B93_07895. Alternatively: Tetrahydrofolate + NADP+ <=> Dihydrofolate + NADPH + H+ (R00939, EC 1.5.1.3). Catalysed by dihydrofolate reductase: F6B93_07895.

Reaction sequence 60:
1. Uroporphyrinogen III <=> Precorrin 2. Reaction R03194 (cobA, F6B93_03410), as in step 6 of reaction sequence 17.
2. Precorrin 2 <=> Precorrin 3A. S-Adenosyl-L-methionine + Precorrin 2 <=> S-Adenosyl-L-homocysteine + Precorrin 3A + H+ (R03948, EC 2.1.1.130). Catalysed by precorrin-2 C20-methyltransferase / precorrin-3B C17-methyltransferase: F6B93_12995.
3. Precorrin 3A <=> Precorrin 3B. Precorrin 3A + Oxygen + NADH + H+ <=> Precorrin 3B + NAD+ + H2O (R05217, EC 1.14.13.83). Catalysed by precorrin-3B synthase: cobG (F6B93_12985).
4. Precorrin 3B <=> Precorrin 4. S-Adenosyl-L-methionine + Precorrin 3B <=> S-Adenosyl-L-homocysteine + Precorrin 4 (R05180, EC 2.1.1.131). Catalysed by precorrin-2 C20-methyltransferase / precorrin-3B C17-methyltransferase: F6B93_12995.
5. Precorrin 4 <=> Precorrin 5. S-Adenosyl-L-methionine + Precorrin 4 <=> S-Adenosyl-L-homocysteine + Precorrin 5 (R05181, EC 2.1.1.133). Catalysed by precorrin-4/cobalt-precorrin-4 C11-methyltransferase: cobM (F6B93_13055).
6. Precorrin 5 <=> Precorrin 6X. Precorrin 6X + Acetate + S-Adenosyl-L-homocysteine <=> Precorrin 5 + S-Adenosyl-L-methionine + H2O (R05219, EC 2.1.1.152). Catalysed by precorrin-6A synthase: F6B93_18405.
7. Precorrin 6X <=> Precorrin 6Y. Precorrin 6Y + NADP+ <=> Precorrin 6X + NADPH + H+ (R05150, EC 1.3.1.54). Catalysed by precorrin-6A/cobalt-precorrin-6A reductase: F6B93_13050.
8. Precorrin 6Y <=> Precorrin 8X. 2 S-Adenosyl-L-methionine + Precorrin 6Y <=> 2 S-Adenosyl-L-homocysteine + Precorrin 8X + CO2 (R05149, EC 2.1.1.132). Catalysed by precorrin-6B C5,15-methyltransferase / cobalt-precorrin-6B C5,C15-methyltransferase: cbiE (F6B93_13060).
9. Precorrin 8X <=> Hydrogenobyrinate (R05177, EC 5.4.99.61). Catalysed by precorrin-8X/cobalt-precorrin-8 methylmutase: F6B93_12990.
10. Hydrogenobyrinate <=> Hydrogenobyrinate a,c diamide. Hydrogenobyrinate + 2 L-Glutamine + 2 ATP + 2 H2O <=> Hydrogenobyrinate a,c diamide + 2 Orthophosphate + 2 L-Glutamate + 2 ADP (R05224, EC 6.3.5.9). Catalysed by cobyrinic acid a,c-diamide synthase: F6B93_07625.
11. Hydrogenobyrinate a,c diamide <=> Cob(II)yrinate a,c diamide. Hydrogenobyrinate a,c diamide + Cobalt ion + ATP + H2O <=> Cob(II)yrinate a,c diamide + Orthophosphate + ADP + H+ (R05227, EC 6.6.1.2). Catalysed by cobaltochelatase CobN: cobN (F6B93_12980).

Reaction sequence 61 (genes listed for only part of it):
1. L-Glutamate <=> L-Glutamyl-tRNA(Glu). tRNA(Glu) + L-Glutamate + ATP <=> L-Glutamyl-tRNA(Glu) + Diphosphate + AMP (R05578, EC 6.1.1.17). Catalysed by glutamyl-tRNA synthetase: F6B93_06950.
2. L-Glutamyl-tRNA(Glu) <=> (S)-4-Amino-5-oxopentanoate. Reaction R04109 (F6B93_03400), as in step 1 of reaction sequence 15.
3. (S)-4-Amino-5-oxopentanoate <=> 5-Aminolevulinate. Reaction R02272 (hemL), as in step 2 of reaction sequence 15.
4. 5-Aminolevulinate <=> Porphobilinogen. Reaction R00036 (hemB), as in step 3 of reaction sequence 15.
5. Porphobilinogen <=> Hydroxymethylbilane. Reaction R00084 (hemC), as in step 4 of reaction sequence 15.
6. Hydroxymethylbilane <=> Uroporphyrinogen III. Reaction R03165 (F6B93_02000, F6B93_03410), as in step 5 of reaction sequence 15.
7. Uroporphyrinogen III <=> Coproporphyrinogen III. Reaction R03197 (hemE), as in step 6 of reaction sequence 15.
8. Coproporphyrinogen III <=> Protoporphyrinogen IX. Reaction R03220 or R06895. No gene is listed for this step.
9. Protoporphyrinogen IX <=> Protoporphyrin. Protoporphyrinogen IX + 3 Oxygen <=> Protoporphyrin + 3 Hydrogen peroxide (R03222, EC 1.3.3.4). Catalysed by protoporphyrinogen/coproporphyrinogen III oxidase: F6B93_08305.
10. Protoporphyrin <=> Heme. Protoporphyrin + Fe2+ <=> Heme + 2 H+ (R00310, EC 4.98.1.1). Catalysed by protoporphyrin/coproporphyrin ferrochelatase: F6B93_09520.

Reaction sequence 62 (genes listed for only part of it):
1. GTP <=> 2,5-Diamino-6-(5-phospho-D-ribosylamino)pyrimidin-4(3H)-one. GTP + 4 H2O <=> Formate + 2,5-Diamino-6-(5-phospho-D-ribosylamino)pyrimidin-4(3H)-one + 2 Orthophosphate (R00425, EC 3.5.4.25). Catalysed by 3,4-dihydroxy 2-butanone 4-phosphate synthase / GTP cyclohydrolase II: F6B93_09155.
2. 2,5-Diamino-6-(5-phospho-D-ribosylamino)pyrimidin-4(3H)-one <=> 5-Amino-6-(5'-phosphoribosylamino)uracil. 2,5-Diamino-6-(5-phospho-D-ribosylamino)pyrimidin-4(3H)-one + H2O <=> 5-Amino-6-(5'-phosphoribosylamino)uracil + Ammonia (R03459, EC 3.5.4.26). Catalysed by diaminohydroxyphosphoribosylaminopyrimidine deaminase / 5-amino-6-(5-phosphoribosylamino)uracil reductase: ribD (F6B93_09135).
3. 5-Amino-6-(5'-phosphoribosylamino)uracil <=> 5-Amino-6-(5'-phospho-D-ribitylamino)uracil. 5-Amino-6-(5'-phospho-D-ribitylamino)uracil + NADP+ <=> 5-Amino-6-(5'-phosphoribosylamino)uracil + NADPH + H+ (R03458, EC 1.1.1.193). Catalysed by diaminohydroxyphosphoribosylaminopyrimidine deaminase / 5-amino-6-(5-phosphoribosylamino)uracil reductase: ribD.
4. 5-Amino-6-(5'-phospho-D-ribitylamino)uracil <=> 5-Amino-6-(1-D-ribitylamino)uracil. Reaction R07280. No gene is listed for this step.
5. New starting compound: D-Ribulose 5-phosphate <=> L-3,4-Dihydroxybutan-2-one 4-phosphate. D-Ribulose 5-phosphate <=> L-3,4-Dihydroxybutan-2-one 4-phosphate + Formate (R07281, EC 4.1.99.12). Catalysed by 3,4-dihydroxy 2-butanone 4-phosphate synthase / GTP cyclohydrolase II: F6B93_09155.
6. 5-Amino-6-(1-D-ribitylamino)uracil + L-3,4-Dihydroxybutan-2-one 4-phosphate <=> 6,7-Dimethyl-8-(D-ribityl)lumazine. 5-Amino-6-(1-D-ribitylamino)uracil + L-3,4-Dihydroxybutan-2-one 4-phosphate <=> 6,7-Dimethyl-8-(D-ribityl)lumazine + 2 H2O + Orthophosphate (R04457, EC 2.5.1.78). Catalysed by 6,7-dimethyl-8-ribityllumazine synthase: F6B93_09160.
7. 6,7-Dimethyl-8-(D-ribityl)lumazine <=> Riboflavin. 2 6,7-Dimethyl-8-(D-ribityl)lumazine <=> Riboflavin + 5-Amino-6-(1-D-ribitylamino)uracil (R00066, EC 2.5.1.9). Catalysed by riboflavin synthase: F6B93_09150.
8. Riboflavin <=> FMN. ATP + Riboflavin <=> ADP + FMN (R00549, EC 2.7.1.26). Catalysed by riboflavin kinase / FMN adenylyltransferase: F6B93_07785.
9. FMN <=> FAD. ATP + FMN <=> Diphosphate + FAD (R00161, EC 2.7.7.2). Catalysed by riboflavin kinase / FMN adenylyltransferase: F6B93_07785.

Reaction sequence 63 (genes listed for only part of it):
1. L-Leucine <=> 4-Methyl-2-oxopentanoate. L-Leucine + 2-Oxoglutarate <=> 4-Methyl-2-oxopentanoate + L-Glutamate (R01090, EC 2.6.1.42). Catalysed by branched-chain amino acid aminotransferase: F6B93_13690.
2. 4-Methyl-2-oxopentanoate + Enzyme N6-(lipoyl)lysine => [Dihydrolipoyllysine-residue (2-methylpropanoyl)transferase] S-(3-methylbutanoyl)dihydrolipoyllysine. 4-Methyl-2-oxopentanoate + Thiamin diphosphate <=> 3-Methyl-1-hydroxybutyl-ThPP + CO2 (R07601, EC 1.2.4.4). Catalysed by 2-oxoisovalerate dehydrogenase E1 component subunit alpha: pdhA (F6B93_15745); 2-oxoisovalerate dehydrogenase E1 component subunit beta: F6B93_15740. Then: 3-Methyl-1-hydroxybutyl-ThPP + Enzyme N6-(lipoyl)lysine <=> [Dihydrolipoyllysine-residue (2-methylpropanoyl)transferase] S-(3-methylbutanoyl)dihydrolipoyllysine + Thiamin diphosphate (R07602, EC 1.2.4.4). Catalysed by 2-oxoisovalerate dehydrogenase E1 component subunit alpha: pdhA; 2-oxoisovalerate dehydrogenase E1 component subunit beta: F6B93_15740.
3. [Dihydrolipoyllysine-residue (2-methylpropanoyl)transferase] S-(3-methylbutanoyl)dihydrolipoyllysine <=> 3-Methylbutanoyl-CoA + Enzyme N6-(dihydrolipoyl)lysine. 3-Methylbutanoyl-CoA + Enzyme N6-(dihydrolipoyl)lysine <=> CoA + [Dihydrolipoyllysine-residue (2-methylpropanoyl)transferase] S-(3-methylbutanoyl)dihydrolipoyllysine (R04097, EC 2.3.1.168). Catalysed by 2-oxoisovalerate dehydrogenase E2 component (dihydrolipoyl transacylase): F6B93_15735.
4. Enzyme N6-(dihydrolipoyl)lysine <=> Enzyme N6-(lipoyl)lysine. Reaction R07618 (lpdA), as in step 6 of reaction sequence 4.
5. From the product of step 3: 3-Methylbutanoyl-CoA <=> 3-Methylcrotonyl-CoA. 3-Methylbutanoyl-CoA + FAD <=> 3-Methylcrotonyl-CoA + FADH2 (R04095, EC 1.3.8.7). Catalysed by acyl-CoA dehydrogenase: F6B93_00855, F6B93_01250, F6B93_01385, F6B93_01850, F6B93_06120, F6B93_06185, F6B93_18260, F6B93_19125, F6B93_21650.
6. 3-Methylcrotonyl-CoA <=> 3-Methylglutaconyl-CoA. ATP + 3-Methylcrotonyl-CoA + HCO3- <=> ADP + Orthophosphate + 3-Methylglutaconyl-CoA (R04138, EC 6.4.1.4). Catalysed by 3-methylcrotonyl-CoA carboxylase alpha subunit: F6B93_15765; 3-methylcrotonyl-CoA carboxylase beta subunit: F6B93_15770.
7. 3-Methylglutaconyl-CoA <=> (S)-3-Hydroxy-3-methylglutaryl-CoA. Reaction R02085. No gene is listed for this step.
8. (S)-3-Hydroxy-3-methylglutaryl-CoA <=> Acetoacetate. (S)-3-Hydroxy-3-methylglutaryl-CoA <=> Acetyl-CoA + Acetoacetate (R01360, EC 4.1.3.4). Catalysed by hydroxymethylglutaryl-CoA lyase: F6B93_06130.

Reaction sequence 64 (genes listed for only part of it):
1. Chorismate <=> Isochorismate (R01717, EC 5.4.4.2). Catalysed by isochorismate synthase: F6B93_05720.
2. Isochorismate <=> 2-Succinyl-5-enolpyruvyl-6-hydroxy-3-cyclohexene-1-carboxylate. Isochorismate + 2-Oxoglutarate <=> 2-Succinyl-5-enolpyruvyl-6-hydroxy-3-cyclohexene-1-carboxylate + CO2 (R08165, EC 2.2.1.9). Catalysed by 2-succinyl-5-enolpyruvyl-6-hydroxy-3-cyclohexene-1-carboxylate synthase: F6B93_03675.
3. 2-Succinyl-5-enolpyruvyl-6-hydroxy-3-cyclohexene-1-carboxylate <=> (1R,6R)-6-Hydroxy-2-succinylcyclohexa-2,4-diene-1-carboxylate. Reaction R08166. No gene is listed for this step.
4. (1R,6R)-6-Hydroxy-2-succinylcyclohexa-2,4-diene-1-carboxylate <=> 2-Succinylbenzoate. 2-Succinylbenzoate + H2O <=> (1R,6R)-6-Hydroxy-2-succinylcyclohexa-2,4-diene-1-carboxylate (R04031, EC 4.2.1.113). Catalysed by o-succinylbenzoate synthase: F6B93_03665.
5. 2-Succinylbenzoate <=> 2-Succinylbenzoyl-CoA. ATP + 2-Succinylbenzoate + CoA <=> AMP + Diphosphate + 2-Succinylbenzoyl-CoA (R04030, EC 6.2.1.26). Catalysed by o-succinylbenzoate---CoA ligase: F6B93_03615.
6. 2-Succinylbenzoyl-CoA <=> 1,4-Dihydroxy-2-naphthoyl-CoA. 2-Succinylbenzoyl-CoA <=> 1,4-Dihydroxy-2-naphthoyl-CoA + H2O (R07263, EC 4.1.3.36). Catalysed by naphthoate synthase: F6B93_03650.
7. 1,4-Dihydroxy-2-naphthoyl-CoA <=> 1,4-Dihydroxy-2-naphthoate. 1,4-Dihydroxy-2-naphthoyl-CoA + H2O <=> 1,4-Dihydroxy-2-naphthoate + CoA (R07262, EC 3.1.2.28). Catalysed by 1,4-dihydroxy-2-naphthoyl-CoA hydrolase: F6B93_11280.
8. 1,4-Dihydroxy-2-naphthoate + all-trans-Polyprenyl diphosphate <=> Demethylmenaquinol. all-trans-Polyprenyl diphosphate + 1,4-Dihydroxy-2-naphthoate <=> Demethylmenaquinol + Diphosphate + CO2 (R10757, EC 2.5.1.74). Catalysed by 1,4-dihydroxy-2-naphthoate polyprenyltransferase: F6B93_03575.
9. Demethylmenaquinol <=> Menaquinol. Demethylmenaquinol + S-Adenosyl-L-methionine <=> Menaquinol + S-Adenosyl-L-homocysteine (R09736, EC 2.1.1.163). Catalysed by demethylmenaquinone methyltransferase / 2-methoxy-6-polyprenyl-1,4-benzoquinol methylase: F6B93_03690.

Reaction sequence 65 (genes listed for only part of it):
1. Phosphoenolpyruvate + D-Erythrose 4-phosphate <=> 2-Dehydro-3-deoxy-D-arabino-heptonate 7-phosphate. Phosphoenolpyruvate + D-Erythrose 4-phosphate + H2O <=> 2-Dehydro-3-deoxy-D-arabino-heptonate 7-phosphate + Orthophosphate (R01826, EC 2.5.1.54). Catalysed by 3-deoxy-7-phosphoheptulonate synthase: F6B93_13525.
2. 2-Dehydro-3-deoxy-D-arabino-heptonate 7-phosphate <=> 3-Dehydroquinate. 2-Dehydro-3-deoxy-D-arabino-heptonate 7-phosphate <=> 3-Dehydroquinate + Orthophosphate (R03083, EC 4.2.3.4). Catalysed by 3-dehydroquinate synthase: F6B93_08955.
3. 3-Dehydroquinate <=> 3-Dehydroshikimate. 3-Dehydroquinate <=> 3-Dehydroshikimate + H2O (R03084, EC 4.2.1.10). Catalysed by 3-dehydroquinate dehydratase II: aroQ (F6B93_08960).
4. 3-Dehydroshikimate <=> Shikimate. Reaction R02413. No gene is listed for this step.
5. Shikimate <=> Shikimate 3-phosphate. ATP + Shikimate <=> ADP + Shikimate 3-phosphate (R02412, EC 2.7.1.71). Catalysed by shikimate kinase: F6B93_08950.
6. Shikimate 3-phosphate <=> 5-O-(1-Carboxyvinyl)-3-phosphoshikimate. Phosphoenolpyruvate + Shikimate 3-phosphate <=> Orthophosphate + 5-O-(1-Carboxyvinyl)-3-phosphoshikimate (R03460, EC 2.5.1.19). Catalysed by 3-phosphoshikimate 1-carboxyvinyltransferase: aroA (F6B93_05645).
7. 5-O-(1-Carboxyvinyl)-3-phosphoshikimate <=> Chorismate. 5-O-(1-Carboxyvinyl)-3-phosphoshikimate <=> Chorismate + Orthophosphate (R01714, EC 4.2.3.5). Catalysed by chorismate synthase: aroC (F6B93_08945).

Reaction sequence 66:
1. Chorismate <=> Anthranilate. Chorismate + Ammonia <=> Anthranilate + Pyruvate + H2O (R00985, EC 4.1.3.27). Catalysed by anthranilate synthase component I: F6B93_10050. Alternatively: Chorismate + L-Glutamine <=> Anthranilate + Pyruvate + L-Glutamate (R00986, EC 4.1.3.27). Catalysed by anthranilate synthase component I: F6B93_10050.
2. Anthranilate <=> N-(5-Phospho-D-ribosyl)anthranilate. N-(5-Phospho-D-ribosyl)anthranilate + Diphosphate <=> Anthranilate + 5-Phospho-alpha-D-ribose 1-diphosphate (R01073, EC 2.4.2.18). Catalysed by anthranilate phosphoribosyltransferase: trpD (F6B93_13595).
3. N-(5-Phospho-D-ribosyl)anthranilate <=> 1-(2-Carboxyphenylamino)-1-deoxy-D-ribulose 5-phosphate (R03509, EC 5.3.1.24). Catalysed by phosphoribosylanthranilate isomerase: F6B93_12255; phosphoribosyl isomerase A: priA.
4. 1-(2-Carboxyphenylamino)-1-deoxy-D-ribulose 5-phosphate <=> Indoleglycerol phosphate. 1-(2-Carboxyphenylamino)-1-deoxy-D-ribulose 5-phosphate <=> Indoleglycerol phosphate + CO2 + H2O (R03508, EC 4.1.1.48). Catalysed by indole-3-glycerol phosphate synthase: trpC (F6B93_10060).
5. Indoleglycerol phosphate <=> L-Tryptophan. L-Serine + Indoleglycerol phosphate <=> L-Tryptophan + D-Glyceraldehyde 3-phosphate + H2O (R02722, EC 4.2.1.20). Catalysed by tryptophan synthase alpha chain: F6B93_10070; tryptophan synthase beta chain: trpB (F6B93_10065).

Reaction sequence 67:
1. L-Glutamine <=> Carbamoyl phosphate. Reaction R00575 (carB, carA), as in step 2 of reaction sequence 23.
2. Carbamoyl phosphate <=> N-Carbamoyl-L-aspartate. Carbamoyl phosphate + L-Aspartate <=> Orthophosphate + N-Carbamoyl-L-aspartate (R01397, EC 2.1.3.2). Catalysed by aspartate carbamoyltransferase catalytic subunit: F6B93_09010.
3. N-Carbamoyl-L-aspartate <=> (S)-Dihydroorotate. (S)-Dihydroorotate + H2O <=> N-Carbamoyl-L-aspartate (R01993, EC 3.5.2.3). Catalysed by dihydroorotase: F6B93_09015.
4. (S)-Dihydroorotate <=> Orotate. (S)-Dihydroorotate + Quinone <=> Orotate + Hydroquinone (R01868, EC 1.3.5.2). Catalysed by dihydroorotate dehydrogenase: F6B93_13335.
5. Orotate + 5-Phospho-alpha-D-ribose 1-diphosphate <=> Orotidine 5'-phosphate. Orotidine 5'-phosphate + Diphosphate <=> Orotate + 5-Phospho-alpha-D-ribose 1-diphosphate (R01870, EC 2.4.2.10). Catalysed by orotate phosphoribosyltransferase: F6B93_02540.
6. Orotidine 5'-phosphate <=> UMP. Orotidine 5'-phosphate <=> UMP + CO2 (R00965, EC 4.1.1.23). Catalysed by orotidine-5'-phosphate decarboxylase: pyrF (F6B93_09035).

Reaction sequence 68:
1. 5-Amino-6-(1-D-ribitylamino)uracil <=> 5-Amino-5-(4-hydroxybenzyl)-6-(D-ribitylimino)-5,6-dihydrouracil. 5-Amino-6-(1-D-ribitylamino)uracil + L-Tyrosine + S-Adenosyl-L-methionine <=> 5-Amino-5-(4-hydroxybenzyl)-6-(D-ribitylimino)-5,6-dihydrouracil + Iminoglycine + L-Methionine + 5'-Deoxyadenosine (R12161, EC 2.5.1.147). Catalysed by FO synthase: F6B93_17105.
2. 5-Amino-5-(4-hydroxybenzyl)-6-(D-ribitylimino)-5,6-dihydrouracil <=> 7,8-Didemethyl-8-hydroxy-5-deazariboflavin. 5-Amino-5-(4-hydroxybenzyl)-6-(D-ribitylimino)-5,6-dihydrouracil + S-Adenosyl-L-methionine <=> 7,8-Didemethyl-8-hydroxy-5-deazariboflavin + Ammonia + L-Methionine + 5'-Deoxyadenosine (R12162, EC 4.3.1.32). Catalysed by FO synthase: F6B93_17105.
3. New starting compound: (2S)-2-Phospholactate <=> (2S)-Lactyl-2-diphospho-5'-guanosine. (2S)-2-Phospholactate + GTP <=> (2S)-Lactyl-2-diphospho-5'-guanosine + Diphosphate (R09397, EC 2.7.7.68). Catalysed by 2-phospho-L-lactate/phosphoenolpyruvate guanylyltransferase: cofC (F6B93_07000).

This pathway is Metabolic pathways - Mycobacterium spongiae.
KEGG pathway mspg01100
